Path2Models BMID000000140612: D-Arginine and D-ornithine metabolism
Organism: Rhodobacter sphaeroides (strain ATCC 17023 / 2.4.1 / NCIB 8253 / DSM 158)
3 reactions and 2 genes.
The model assigns no subsystems; reactions are grouped by the KEGG pathway of their KEGG reaction, so a group may be only a fragment of its pathway. Arrows are two-way because the pipeline did not curate directions.

1. D-Arginine:2-oxoglutarate aminotransferase (MNXR15203_i), EC 2.6.1.21
   D-argininium(1+) + a 2-oxocarboxylate <-> 5-guanidino-2-oxopentanoate + a D-amino acid  (intracellular)
   Genes: RSP_1768 or RSP_3455

2. D-Ornithine:2-oxoglutarate aminotransferase (MNXR15056_i), EC 2.6.1.21
   D-ornithinium(1+) + a 2-oxocarboxylate <-> 5-amino-2-oxopentanoic acid zwitterion + a D-amino acid  (intracellular)
   Genes: RSP_1768 or RSP_3455

3. D-Ornithine:oxygen oxidoreductase (deaminating) (MNXR1771_i), EC 1.4.3.3
   NH4(+) + 5-amino-2-oxopentanoic acid zwitterion + hydrogen peroxide <-> D-ornithinium(1+) + H2O + dioxygen  (intracellular)
   Genes: RSP_1768 or RSP_3455

Genes: RSP_1768, RSP_3455